Nitrogen metabolism in Mycobacterium avium subsp paratuberculosis K 10
Subsystem of EMBL GEMs Mycobacterium avium subsp paratuberculosis K 10, a genome-scale metabolic model of Mycobacterium avium subsp paratuberculosis K 10. It holds 8 reactions and 8 genes.
The model file names no subsystems; reactions are grouped by the subsystem or pathway that their identifiers have in BiGG, VMH, KEGG or MetaCyc, so a group may be only a fragment of its pathway.

1. Allantoinase, EC 3.5.2.5
   Allantoin + H2O => Allantoate + H+  (cytosol)
   Genes: WP_003873769.1 or WP_010950305.1

2. Cyanate aminohydrolase, EC 4.2.1.104
   Cyanate + 3 H+ + Bicarbonate => 2 CO2 + Ammonium  (cytosol)
   Genes: WP_003873583.1

3. Carboxylic acid dissociation
   CO2 + H2O <=> Carbonic acid  (cytosol)
   Genes: WP_003877107.1 or WP_033706228.1

4. Nitric oxide dioxygenase, EC 1.14.12.17
   NADH + 2 Nitric oxide + 2 O2 => H+ + NAD+ + 2 Nitrate  (cytosol)
   Genes: WP_003874224.1 or WP_009978714.1

5. Ferredoxin-nitrate reductase, EC 1.7.7.2
   2 H+ + Nitrate + 2 Reduced ferredoxin => H2O + Nitrite + 2 Oxidized ferredoxin  (cytosol)
   Genes: WP_003878273.1

6. Nitric oxide dioxygenase, EC 1.14.12.17
   NADPH + 2 Nitric oxide + 2 O2 => H+ + NADP+ + 2 Nitrate  (cytosol)
   Genes: WP_003874224.1 or WP_009978714.1

7. Nitrite Reductase (Menaquinole-8, periplasm)
   3 Menaquinol 8 [cytosol] + 2 H+ [periplasm] + Nitrite [periplasm] => 3 Menaquinone 8 [cytosol] + 2 H2O [periplasm] + Ammonium [periplasm]

8. Ureidoglycolate hydrolase, EC 3.5.3.19
   2 H+ + H2O + (-)-Ureidoglycolate => CO2 + Glyoxylate + 2 Ammonium  (cytosol)

Genes: WP_003873769.1, WP_010950305.1, WP_003873583.1, WP_003877107.1, WP_033706228.1, WP_003878273.1, WP_003874224.1, WP_009978714.1